Lactobacillus plantarum strain LY-78 (Tjmoutinho/Lactobacillus): Exchange and demand reactions
Organism: Lactiplantibacillus plantarum
101 reactions.

Boundary reactions, extracellular, both ways: H+; L-methionine R-oxide; Pb; Glycine; L-alanylglycine; ala-L-Thr-L; ala-L-glu-L; Salicin; Cd2+; GLUM; D-Fructose; Glycerol-3-phosphate; H2O; L-Glutamate; Na+; Cu2+; L-Arabinose; D-Mannitol; Cys-Gly; GLCN; NH3; Fe2+; Maltose; Glycerol; Gly-Met; Phosphate; L-Methionine; Choline sulfate; Zn2+; Choline; ala-L-asp-L; Sucrose; Dulcose; Gly-Phe; D-Serine; L-Serine; Xylose; Ferrichrome; D-Methionine; N-Acetyl-D-glucosamine; Butyro-betaine; Gly-Cys; Ursin; XAN; Gly-Gln; Allantoin; Riboflavin; Sorbitol; D-Alanine; Galactose; L-Malate; 2-Oxoglutarate; Cytosine; Mg; D-Mannose; Thiamin; L-Lactate; L-Lysine; BET; Gly-Tyr; fe3; Mn2+; Co2+; ARSENOBETAINE; L-Methionine S-oxide; Hg2+; Ala-Leu; gly-asp-L; D-Glucose; TRHL; D-Ribose; HYXN; crotonobetaine; gly-pro-L; Gly-Leu; BIOT; O2; gly-glu-L; Ala-Gln; Uracil; L-Glutamine; met-L-ala-L; gly-asn-L; K+; Ala-His; CELB; CO2; Spermidine; Nicotinamide ribonucleotide; Menaquinone 7; Ca2+; Sulfate; L-Isoleucine; PAN; L-Valine; ocdca; Cl-; Heme; Folate; Lanosterol.
Boundary reactions, cytosol, both ways: Biomass.